A KEGG organism pathway
Organism: Rhizobium sp. 32-5/1 (Prokaryotes > Bacteria > Alphaproteobacteria > Rhizobium)
Derived from the reference map by orthology, which does not show that the pathway is active here.
Only part of this genome's gene assignments is listed here.

Reactions:
gamma-L-Glutamyl-L-cysteine => Glutathione. ATP + gamma-L-Glutamyl-L-cysteine + Glycine <=> ADP + Orthophosphate + Glutathione (R00497, EC 6.3.2.3). Catalysed by glutathione synthase: gshB (P6U16_09880).
NADP+ => NADPH. beta-D-Glucose 6-phosphate + NADP+ <=> D-Glucono-1,5-lactone 6-phosphate + NADPH + H+ (R02736, EC 1.1.1.363, 1.1.1.49). Catalysed by glucose-6-phosphate 1-dehydrogenase: zwf (P6U16_06985).
L-Ornithine => Putrescine. L-Ornithine <=> Putrescine + CO2 (R00670, EC 4.1.1.17). Catalysed by ornithine decarboxylase: odc2 (P6U16_15535).

This pathway is Glutathione metabolism - Rhizobium sp. 32-5/1.
KEGG pathway rhio00480
Class: Metabolism > Metabolism of other amino acids
